Phenylalanine metabolism in Lactobacillus iners UPII 143 D
Subsystem of AGORA2 Lactobacillus iners UPII 143 D, a genome-scale metabolic model of Lactobacillus iners UPII 143 D, version 2.01. It holds 3 reactions and 2 genes.
Reactions are grouped by the subsystem they have in other AGORA2 strains.

1. 3-dehydroquinate dehydratase, irreversible (DHQTi), EC 4.2.1.10
   3-Dehydroquinate → 3-Dehydroshikimate + H2O  (cytoplasm)
   Genes: HMPREF0522_RS01055
   MetaNetX MNXR55233

2. L-arogenate:2-oxoglutarate aminotransferase (LARGNAT), EC 2.6.1.57
   L-Arogenate + Oxaloacetate ⇌ L-aspartate + Prephenate  (cytoplasm)
   Genes: 928327.3.1117_18.peg
   MetaNetX MNXR8691

3. Phenylalanine Transaminase (PHETA1), EC 2.6.1.1, 2.6.1.42, 2.6.1.5, 2.6.1.57, 2.6.1.58, 2.6.1.9
   2-Oxoglutarate + L-phenylalanine ⇌ L-glutamate + keto-phenylpyruvate  (cytoplasm)
   Genes: 928327.3.1117_18.peg
   Rhea 25155; KEGG R00694; MetaNetX MNXR102631